One subsystem of SRR9220099.asm1 (Gibbons-Lab/2021_microbiome_course_data), a genome-scale metabolic model of an organism or community that the file does not name: 10 reactions and 1 gene.
The model file names no subsystems; reactions are grouped by the subsystem or pathway that their identifiers have in BiGG, VMH, KEGG or MetaCyc, so a group may be only a fragment of its pathway.

1. Toluene monooxygenase  pWW0, EC 1.14.13.-
   H+ + NADH + O2 + P-methyltoluene -> 4-methylbenzyl alcohol + H2O + NAD+  (cytosol)
   KEGG R05288; MetaNetX MNXR103354

2. Benzyl alcohol dehydrogenase, EC 1.1.1.21, 1.1.1.90
   4-methylbenzyl alcohol + NAD+ -> P-methylbenzaldehyde + H+ + NADH  (cytosol)
   KEGG R05282; MetaNetX MNXR95030

3. Benzaldehyde dehydrogenase, EC 1.2.1.28, 1.2.1.3, 1.2.1.7
   P-methylbenzaldehyde + H2O + NAD+ -> 2 H+ + NADH + P-toluate  (cytosol)
   MetaNetX MNXR95031

4. Benzoate 1 2 dioxygenase, EC 1.14.12.-, 1.14.12.10
   H+ + NADH + O2 + P-toluate -> Cis-1,2-Dihydroxy-4-methylcyclohexa-3,5-diene-1-carboxylate + NAD+  (cytosol)
   KEGG R05290; MetaNetX MNXR103333

5. 1 2 dihydrodihydroxybenzoate dehydrogenase, EC 1.3.1.67
   Cis-1,2-Dihydroxy-4-methylcyclohexa-3,5-diene-1-carboxylate + NAD+ -> 4-Methylcatechol + CO2 + NADH  (cytosol)
   Rhea 24228, 24229; KEGG R05292; MetaNetX MNXR97355

6. Catechol 2 3 dioxygenase, EC 1.13.11.2
   4-Methylcatechol + O2 -> H+ + 2-Hydroxy-5-methyl-cis,cis-muconic semialdehyde  (cytosol)
   KEGG R05295; MetaNetX MNXR95032

7. 2 hydroxymuconic semi aldehyde  p xylene, EC 3.7.1.9
   H2O + 2-Hydroxy-5-methyl-cis,cis-muconic semialdehyde -> 2-Hydroxy-cis-hex-2,4-dienoate + Formate + H+  (cytosol)
   KEGG R05865; MetaNetX MNXR138520

8. 2 oxopent 4 enoate hydratase p xylene, EC 4.2.1.132, 4.2.1.80
   2-Hydroxy-cis-hex-2,4-dienoate + H2O -> 4-Hydroxy-2-oxohexanoic acid  (cytosol)
   KEGG R05864; MetaNetX MNXR138673

9. 4-hydroxy-2-oxopentanoate aldolase(p-xylene), EC 4.1.2.n4, 4.1.3.39, 4.1.3.43
   4-Hydroxy-2-oxohexanoic acid -> Propanal + Pyruvate  (cytosol)
   Genes: k141_62_136
   KEGG R05298; MetaNetX MNXR100680

10. Toluene monooxygenase  pWW0, EC 1.14.13, 1.14.13.
   H+ + NADH + O2 + Toluene -> Benzyl alcohol + H2O + NAD+  (cytosol)
   MetaNetX MNXR105230

Subsystem: Aromatic Compounds Degradation, Toluene Pathway